AGORA2 Streptococcus mutans TCI 219: NAD metabolism
Organism: Streptococcus mutans TCI 219
14 reactions and 16 genes.

1. NAD Kinase (NADK), EC 2.7.1.23
   ATP + NAD+ -> ADP + H+ + NADP+  (cytosol)
   Genes: KA5_RS0104575
   Rhea 18632; KEGG R00104; MetaNetX MNXR101882

2. NAD kinase (dTTP) (NADK2), EC 2.7.1.23
   dTTP + NAD+ -> dTDP + H+ + NADP+  (cytosol)
   Genes: KA5_RS0104575
   MetaNetX MNXR94325

3. nicotinamide-nucleotide adenylyltransferase (NMNAT), EC 2.7.7.1, 2.7.7.18
   ATP + H+ + NMN -> NAD+ + Diphosphate  (cytosol)
   Genes: KA5_RS0107685
   Rhea 21363; KEGG R00137; MetaNetX MNXR95841

4. NMN phosphatase (NMNPH), EC 3.1.3.2
   ADP + H+ + NMN -> ATP + N-Ribosylnicotinamide  (cytosol)
   Genes: KA5_RS0105030
   MetaNetX MNXR4644

5. Purine-Nucleoside Phosphorylase (PNP), EC 2.4.2.-, 2.4.2.1
   phosphate + N-Ribosylnicotinamide <-> H+ + Nicotinamide + alpha-D-Ribose 1-phosphate  (cytosol)
   Genes: (KA5_RS0105385 or KA5_RS0105395) or KA5_RS0105395 or (WP_019316960.1 or WP_002268687.1 or WP_019316962.1)
   KEGG R02294; MetaNetX MNXR103048

6. nicotinamidase (NNAM), EC 3.5.1.19
   H2O + Nicotinamide -> Nicotinate + Ammonium  (cytosol)
   Genes: KA5_RS0107795
   MetaNetX MNXR83458

7. NAPRTase (NAPRT), EC 2.4.2.11
   H+ + Nicotinate + 5-Phospho-alpha-D-ribose 1-diphosphate -> Nicotinate D-ribonucleotide + Diphosphate  (cytosol)
   Genes: WP_002271803.1 or KA5_RS0101970
   MetaNetX MNXR101910

8. Nicotinate-Nucleotide Adenylyltransferase (NNATr), EC 2.7.7.1, 2.7.7.18
   ATP + H+ + Nicotinate D-ribonucleotide -> Deamino-NAD+ + Diphosphate  (cytosol)
   Genes: KA5_RS0107685 or KA5_RS0107685
   Rhea 22863; KEGG R03005; MetaNetX MNXR101978

9. NAD synthase (nh3) (NADS1), EC 6.3.1.5, 6.3.5.1
   ATP + Deamino-NAD+ + Ammonium -> AMP + H+ + NAD+ + Diphosphate  (cytosol)
   Genes: KA5_RS0101975 or WP_019316667.1
   Rhea 21191; KEGG R00189; MetaNetX MNXR101897

10. NAD Synthase (Glutamine-Hydrolysing) (NADS2), EC 6.3.5.1
   ATP + Deamino-NAD+ + L-glutamine + H2O -> AMP + L-glutamate + H+ + NAD+ + Diphosphate  (cytosol)
   Genes: WP_019316667.1
   Rhea 24387; KEGG R00257; MetaNetX MNXR97678

11. Nicotinate-nucleotide dimethylbenzimidazole phosphoribosyltransferase (NNDMBRT), EC 2.4.2.21
   5,6-Dimethylbenzimidazole + Nicotinate D-ribonucleotide -> N1-(5-Phospho-alpha-D-ribosyl)-5,6-dimethylbenzimidazole + H+ + Nicotinate  (cytosol)
   MetaNetX MNXR3837

12. nucleotide phosphatase (NP1_r), EC 2.4.2.1
   H+ + Nicotinate + alpha-D-Ribose 1-phosphate <-> Nicotinate D-ribonucleoside + phosphate  (cytosol)
   Genes: (KA5_RS0105385 or KA5_RS0105395) or (WP_002268687.1 or WP_019316962.1 or WP_019316960.1)
   MetaNetX MNXR3856

13. Nicotinate D-Ribonucleotide Phosphohydrolase (NT5C), EC 3.1.3.-, 3.1.3.5
   H2O + Nicotinate D-ribonucleotide -> Nicotinate D-ribonucleoside + phosphate  (cytosol)
   Genes: KA5_RS0105315 or WP_032506813.1
   Rhea 30938; KEGG R03346; MetaNetX MNXR102027

14. NADH peroxidase (NPR)
   Hydrogen peroxide + H+ + NADH -> 2 H2O + NAD+  (cytosol)
   Genes: KA5_RS0104905 or KA5_RS0104905